# Metabolic pathways - Rhodanobacter denitrificans (part 1 of 7)
KEGG pathway rhd01100
Organism: Rhodanobacter denitrificans (Prokaryotes > Bacteria > other Gammaproteobacteria > Rhodanobacter)
Derived from the reference map by orthology, which does not show that the pathway is active here.
Class: Pathway map

[Fatty acid biosynthesis, elongation (module M00083, complete in this genome)]
1) Acetyl-[acyl-carrier protein] + Malonyl-[acyl-carrier protein] <=> Acetoacetyl-[acp]. Acetyl-[acyl-carrier protein] + Malonyl-[acyl-carrier protein] <=> Acetoacetyl-[acp] + CO2 + Acyl-carrier protein (R04355, EC 2.3.1.179, 2.3.1.41). Catalysed by 3-oxoacyl-[acyl-carrier-protein] synthase I: R2APBS1_2913, R2APBS1_3758; 3-oxoacyl-[acyl-carrier-protein] synthase II: R2APBS1_1450.
2) Acetoacetyl-[acp] <=> (3R)-3-Hydroxybutanoyl-[acyl-carrier protein]. (3R)-3-Hydroxybutanoyl-[acyl-carrier protein] + NADP+ <=> Acetoacetyl-[acp] + NADPH + H+ (R04533, EC 1.1.1.100). Catalysed by 3-oxoacyl-[acyl-carrier protein] reductase: R2APBS1_1172, R2APBS1_1448, R2APBS1_3762.
3) (3R)-3-Hydroxybutanoyl-[acyl-carrier protein] <=> But-2-enoyl-[acyl-carrier protein]. (3R)-3-Hydroxybutanoyl-[acyl-carrier protein] <=> But-2-enoyl-[acyl-carrier protein] + H2O (R04428, EC 4.2.1.59). Catalysed by 3-hydroxyacyl-[acyl-carrier protein] dehydratase / trans-2-decenoyl-[acyl-carrier protein] isomerase: R2APBS1_2914; 3-hydroxyacyl-[acyl-carrier-protein] dehydratase: R2APBS1_1032, R2APBS1_3767.
4) But-2-enoyl-[acyl-carrier protein] <=> Butyryl-[acp]. Butyryl-[acp] + NAD+ <=> But-2-enoyl-[acyl-carrier protein] + NADH + H+ (R04429, EC 1.3.1.9). Catalysed by enoyl-[acyl-carrier protein] reductase / trans-2-enoyl-CoA reductase (NAD+): R2APBS1_2220.
5) Butyryl-[acp] + Malonyl-[acyl-carrier protein] <=> 3-Oxohexanoyl-[acp]. Butyryl-[acp] + Malonyl-[acyl-carrier protein] <=> 3-Oxohexanoyl-[acp] + CO2 + Acyl-carrier protein (R04952, EC 2.3.1.179, 2.3.1.41). Catalysed by 3-oxoacyl-[acyl-carrier-protein] synthase I: R2APBS1_2913, R2APBS1_3758; 3-oxoacyl-[acyl-carrier-protein] synthase II: R2APBS1_1450.
6) 3-Oxohexanoyl-[acp] <=> (3R)-3-Hydroxyhexanoyl-[acyl-carrier protein]. (3R)-3-Hydroxyhexanoyl-[acyl-carrier protein] + NADP+ <=> 3-Oxohexanoyl-[acp] + NADPH + H+ (R04953, EC 1.1.1.100). Catalysed by 3-oxoacyl-[acyl-carrier protein] reductase: R2APBS1_1172, R2APBS1_1448, R2APBS1_3762.
7) (3R)-3-Hydroxyhexanoyl-[acyl-carrier protein] <=> trans-Hex-2-enoyl-[acp]. (3R)-3-Hydroxyhexanoyl-[acyl-carrier protein] <=> trans-Hex-2-enoyl-[acp] + H2O (R04954, EC 4.2.1.59). Catalysed by 3-hydroxyacyl-[acyl-carrier protein] dehydratase / trans-2-decenoyl-[acyl-carrier protein] isomerase: R2APBS1_2914; 3-hydroxyacyl-[acyl-carrier-protein] dehydratase: R2APBS1_1032, R2APBS1_3767.
8) trans-Hex-2-enoyl-[acp] <=> Hexanoyl-[acp]. Hexanoyl-[acp] + NAD+ <=> trans-Hex-2-enoyl-[acp] + NADH + H+ (R04955, EC 1.3.1.9). Catalysed by enoyl-[acyl-carrier protein] reductase / trans-2-enoyl-CoA reductase (NAD+): R2APBS1_2220.
9) Hexanoyl-[acp] + Malonyl-[acyl-carrier protein] <=> 3-Oxooctanoyl-[acp]. Hexanoyl-[acp] + Malonyl-[acyl-carrier protein] <=> 3-Oxooctanoyl-[acp] + CO2 + Acyl-carrier protein (R04957, EC 2.3.1.179, 2.3.1.41). Catalysed by 3-oxoacyl-[acyl-carrier-protein] synthase I: R2APBS1_2913, R2APBS1_3758; 3-oxoacyl-[acyl-carrier-protein] synthase II: R2APBS1_1450.
10) 3-Oxooctanoyl-[acp] <=> (3R)-3-Hydroxyoctanoyl-[acyl-carrier protein]. (3R)-3-Hydroxyoctanoyl-[acyl-carrier protein] + NADP+ <=> 3-Oxooctanoyl-[acp] + NADPH + H+ (R04536, EC 1.1.1.100). Catalysed by 3-oxoacyl-[acyl-carrier protein] reductase: R2APBS1_1172, R2APBS1_1448, R2APBS1_3762.
11) (3R)-3-Hydroxyoctanoyl-[acyl-carrier protein] <=> trans-Oct-2-enoyl-[acp]. (3R)-3-Hydroxyoctanoyl-[acyl-carrier protein] <=> trans-Oct-2-enoyl-[acp] + H2O (R04537, EC 4.2.1.59). Catalysed by 3-hydroxyacyl-[acyl-carrier protein] dehydratase / trans-2-decenoyl-[acyl-carrier protein] isomerase: R2APBS1_2914; 3-hydroxyacyl-[acyl-carrier-protein] dehydratase: R2APBS1_1032, R2APBS1_3767.
12) trans-Oct-2-enoyl-[acp] <=> Octanoyl-[acp]. Octanoyl-[acp] + NAD+ <=> trans-Oct-2-enoyl-[acp] + NADH + H+ (R04958, EC 1.3.1.9). Catalysed by enoyl-[acyl-carrier protein] reductase / trans-2-enoyl-CoA reductase (NAD+): R2APBS1_2220.
13) Octanoyl-[acp] + Malonyl-[acyl-carrier protein] <=> 3-Oxodecanoyl-[acp]. Octanoyl-[acp] + Malonyl-[acyl-carrier protein] <=> 3-Oxodecanoyl-[acp] + CO2 + Acyl-carrier protein (R04960, EC 2.3.1.179, 2.3.1.41). Catalysed by 3-oxoacyl-[acyl-carrier-protein] synthase I: R2APBS1_2913, R2APBS1_3758; 3-oxoacyl-[acyl-carrier-protein] synthase II: R2APBS1_1450.
14) 3-Oxodecanoyl-[acp] <=> (3R)-3-Hydroxydecanoyl-[acyl-carrier protein]. (3R)-3-Hydroxydecanoyl-[acyl-carrier protein] + NADP+ <=> 3-Oxodecanoyl-[acp] + NADPH (R04534, EC 1.1.1.100). Catalysed by 3-oxoacyl-[acyl-carrier protein] reductase: R2APBS1_1172, R2APBS1_1448, R2APBS1_3762.
15) (3R)-3-Hydroxydecanoyl-[acyl-carrier protein] <=> trans-Dec-2-enoyl-[acp]. (3R)-3-Hydroxydecanoyl-[acyl-carrier protein] <=> trans-Dec-2-enoyl-[acp] + H2O (R04535, EC 4.2.1.59). Catalysed by 3-hydroxyacyl-[acyl-carrier protein] dehydratase / trans-2-decenoyl-[acyl-carrier protein] isomerase: R2APBS1_2914; 3-hydroxyacyl-[acyl-carrier-protein] dehydratase: R2APBS1_1032, R2APBS1_3767.
16) trans-Dec-2-enoyl-[acp] <=> Decanoyl-[acp]. Decanoyl-[acp] + NAD+ <=> trans-Dec-2-enoyl-[acp] + NADH + H+ (R04961, EC 1.3.1.9). Catalysed by enoyl-[acyl-carrier protein] reductase / trans-2-enoyl-CoA reductase (NAD+): R2APBS1_2220.
17) Decanoyl-[acp] + Malonyl-[acyl-carrier protein] <=> 3-Oxododecanoyl-[acp]. Decanoyl-[acp] + Malonyl-[acyl-carrier protein] <=> 3-Oxododecanoyl-[acp] + CO2 + Acyl-carrier protein (R04963, EC 2.3.1.179, 2.3.1.41). Catalysed by 3-oxoacyl-[acyl-carrier-protein] synthase I: R2APBS1_2913, R2APBS1_3758; 3-oxoacyl-[acyl-carrier-protein] synthase II: R2APBS1_1450.
18) 3-Oxododecanoyl-[acp] <=> (3R)-3-Hydroxydodecanoyl-[acyl-carrier protein]. (3R)-3-Hydroxydodecanoyl-[acyl-carrier protein] + NADP+ <=> 3-Oxododecanoyl-[acp] + NADPH + H+ (R04964, EC 1.1.1.100). Catalysed by 3-oxoacyl-[acyl-carrier protein] reductase: R2APBS1_1172, R2APBS1_1448, R2APBS1_3762.
19) (3R)-3-Hydroxydodecanoyl-[acyl-carrier protein] <=> trans-Dodec-2-enoyl-[acp]. (3R)-3-Hydroxydodecanoyl-[acyl-carrier protein] <=> trans-Dodec-2-enoyl-[acp] + H2O (R04965, EC 4.2.1.59). Catalysed by 3-hydroxyacyl-[acyl-carrier protein] dehydratase / trans-2-decenoyl-[acyl-carrier protein] isomerase: R2APBS1_2914; 3-hydroxyacyl-[acyl-carrier-protein] dehydratase: R2APBS1_1032, R2APBS1_3767.
20) trans-Dodec-2-enoyl-[acp] <=> Dodecanoyl-[acyl-carrier protein]. Dodecanoyl-[acyl-carrier protein] + NAD+ <=> trans-Dodec-2-enoyl-[acp] + NADH + H+ (R04724, EC 1.3.1.9). Catalysed by enoyl-[acyl-carrier protein] reductase / trans-2-enoyl-CoA reductase (NAD+): R2APBS1_2220.
21) Dodecanoyl-[acyl-carrier protein] + Malonyl-[acyl-carrier protein] <=> 3-Oxotetradecanoyl-[acp]. Dodecanoyl-[acyl-carrier protein] + Malonyl-[acyl-carrier protein] <=> 3-Oxotetradecanoyl-[acp] + CO2 + Acyl-carrier protein (R04726, EC 2.3.1.179, 2.3.1.41). Catalysed by 3-oxoacyl-[acyl-carrier-protein] synthase I: R2APBS1_2913, R2APBS1_3758; 3-oxoacyl-[acyl-carrier-protein] synthase II: R2APBS1_1450.
22) 3-Oxotetradecanoyl-[acp] <=> (3R)-3-Hydroxytetradecanoyl-[acyl-carrier protein]. (3R)-3-Hydroxytetradecanoyl-[acyl-carrier protein] + NADP+ <=> 3-Oxotetradecanoyl-[acp] + NADPH + H+ (R04566, EC 1.1.1.100). Catalysed by 3-oxoacyl-[acyl-carrier protein] reductase: R2APBS1_1172, R2APBS1_1448, R2APBS1_3762.
23) (3R)-3-Hydroxytetradecanoyl-[acyl-carrier protein] <=> trans-Tetradec-2-enoyl-[acp]. (3R)-3-Hydroxytetradecanoyl-[acyl-carrier protein] <=> trans-Tetradec-2-enoyl-[acp] + H2O (R04568, EC 4.2.1.59). Catalysed by 3-hydroxyacyl-[acyl-carrier protein] dehydratase / trans-2-decenoyl-[acyl-carrier protein] isomerase: R2APBS1_2914; 3-hydroxyacyl-[acyl-carrier-protein] dehydratase: R2APBS1_1032, R2APBS1_3767.
24) trans-Tetradec-2-enoyl-[acp] <=> Tetradecanoyl-[acp]. Tetradecanoyl-[acp] + NAD+ <=> trans-Tetradec-2-enoyl-[acp] + NADH + H+ (R04966, EC 1.3.1.9). Catalysed by enoyl-[acyl-carrier protein] reductase / trans-2-enoyl-CoA reductase (NAD+): R2APBS1_2220.
25) Tetradecanoyl-[acp] + Malonyl-[acyl-carrier protein] <=> 3-Oxohexadecanoyl-[acp]. Tetradecanoyl-[acp] + Malonyl-[acyl-carrier protein] <=> 3-Oxohexadecanoyl-[acp] + CO2 + Acyl-carrier protein (R04968, EC 2.3.1.179, 2.3.1.41). Catalysed by 3-oxoacyl-[acyl-carrier-protein] synthase I: R2APBS1_2913, R2APBS1_3758; 3-oxoacyl-[acyl-carrier-protein] synthase II: R2APBS1_1450.
26) 3-Oxohexadecanoyl-[acp] <=> (3R)-3-Hydroxypalmitoyl-[acyl-carrier protein]. (3R)-3-Hydroxypalmitoyl-[acyl-carrier protein] + NADP+ <=> 3-Oxohexadecanoyl-[acp] + NADPH + H+ (R04543, EC 1.1.1.100). Catalysed by 3-oxoacyl-[acyl-carrier protein] reductase: R2APBS1_1172, R2APBS1_1448, R2APBS1_3762.
27) (3R)-3-Hydroxypalmitoyl-[acyl-carrier protein] <=> trans-Hexadec-2-enoyl-[acp]. (3R)-3-Hydroxypalmitoyl-[acyl-carrier protein] <=> trans-Hexadec-2-enoyl-[acp] + H2O (R04544, EC 4.2.1.59). Catalysed by 3-hydroxyacyl-[acyl-carrier protein] dehydratase / trans-2-decenoyl-[acyl-carrier protein] isomerase: R2APBS1_2914; 3-hydroxyacyl-[acyl-carrier-protein] dehydratase: R2APBS1_1032, R2APBS1_3767.
28) trans-Hexadec-2-enoyl-[acp] <=> Hexadecanoyl-[acp]. Hexadecanoyl-[acp] + NAD+ <=> trans-Hexadec-2-enoyl-[acp] + NADH + H+ (R04969, EC 1.3.1.9). Catalysed by enoyl-[acyl-carrier protein] reductase / trans-2-enoyl-CoA reductase (NAD+): R2APBS1_2220.

[beta-Oxidation (module M00087, complete in this genome)]
1) Palmitoyl-CoA <=> trans-Hexadec-2-enoyl-CoA. Palmitoyl-CoA + FAD <=> trans-Hexadec-2-enoyl-CoA + FADH2 (R01279, EC 1.3.99.-). Catalysed by acyl-CoA dehydrogenase: R2APBS1_0615.
2) trans-Hexadec-2-enoyl-CoA <=> (S)-3-Hydroxyhexadecanoyl-CoA. (S)-3-Hydroxyhexadecanoyl-CoA <=> trans-Hexadec-2-enoyl-CoA + H2O (R04738, EC 4.2.1.17). Catalysed by 3-hydroxyacyl-CoA dehydrogenase / enoyl-CoA hydratase / 3-hydroxybutyryl-CoA epimerase: R2APBS1_2243.
3) (S)-3-Hydroxyhexadecanoyl-CoA <=> 3-Oxopalmitoyl-CoA. (S)-3-Hydroxyhexadecanoyl-CoA + NAD+ <=> 3-Oxopalmitoyl-CoA + NADH + H+ (R04737, EC 1.1.1.35). Catalysed by 3-hydroxyacyl-CoA dehydrogenase / enoyl-CoA hydratase / 3-hydroxybutyryl-CoA epimerase: R2APBS1_2243; 3-hydroxyacyl-CoA dehydrogenase: R2APBS1_1779.
4) 3-Oxopalmitoyl-CoA <=> Tetradecanoyl-CoA + Acetyl-CoA. Tetradecanoyl-CoA + Acetyl-CoA <=> CoA + 3-Oxopalmitoyl-CoA (R03991, EC 2.3.1.16). Catalysed by acetyl-CoA acyltransferase: R2APBS1_1780.
5) Tetradecanoyl-CoA <=> trans-Tetradec-2-enoyl-CoA. Tetradecanoyl-CoA + FAD <=> trans-Tetradec-2-enoyl-CoA + FADH2 (R03990, EC 1.3.99.-). Catalysed by acyl-CoA dehydrogenase: R2APBS1_0615.
6) trans-Tetradec-2-enoyl-CoA <=> (S)-3-Hydroxytetradecanoyl-CoA. (S)-3-Hydroxytetradecanoyl-CoA <=> trans-Tetradec-2-enoyl-CoA + H2O (R04740, EC 4.2.1.17). Catalysed by 3-hydroxyacyl-CoA dehydrogenase / enoyl-CoA hydratase / 3-hydroxybutyryl-CoA epimerase: R2APBS1_2243.
7) (S)-3-Hydroxytetradecanoyl-CoA <=> 3-Oxotetradecanoyl-CoA. (S)-3-Hydroxytetradecanoyl-CoA + NAD+ <=> 3-Oxotetradecanoyl-CoA + NADH (R04739, EC 1.1.1.35). Catalysed by 3-hydroxyacyl-CoA dehydrogenase / enoyl-CoA hydratase / 3-hydroxybutyryl-CoA epimerase: R2APBS1_2243; 3-hydroxyacyl-CoA dehydrogenase: R2APBS1_1779.
8) 3-Oxotetradecanoyl-CoA <=> Lauroyl-CoA + Acetyl-CoA. Lauroyl-CoA + Acetyl-CoA <=> CoA + 3-Oxotetradecanoyl-CoA (R03858, EC 2.3.1.16). Catalysed by acetyl-CoA acyltransferase: R2APBS1_1780.
9) Lauroyl-CoA <=> 2-trans-Dodecenoyl-CoA. Lauroyl-CoA + FAD <=> 2-trans-Dodecenoyl-CoA + FADH2 (R03857, EC 1.3.99.-). Catalysed by acyl-CoA dehydrogenase: R2APBS1_0615.
10) 2-trans-Dodecenoyl-CoA <=> (S)-3-Hydroxydodecanoyl-CoA. (S)-3-Hydroxydodecanoyl-CoA <=> 2-trans-Dodecenoyl-CoA + H2O (R04170, EC 4.2.1.17). Catalysed by 3-hydroxyacyl-CoA dehydrogenase / enoyl-CoA hydratase / 3-hydroxybutyryl-CoA epimerase: R2APBS1_2243.
11) (S)-3-Hydroxydodecanoyl-CoA <=> 3-Oxododecanoyl-CoA. (S)-3-Hydroxydodecanoyl-CoA + NAD+ <=> 3-Oxododecanoyl-CoA + NADH + H+ (R04741, EC 1.1.1.35). Catalysed by 3-hydroxyacyl-CoA dehydrogenase / enoyl-CoA hydratase / 3-hydroxybutyryl-CoA epimerase: R2APBS1_2243; 3-hydroxyacyl-CoA dehydrogenase: R2APBS1_1779.
12) 3-Oxododecanoyl-CoA <=> Decanoyl-CoA + Acetyl-CoA. Decanoyl-CoA + Acetyl-CoA <=> CoA + 3-Oxododecanoyl-CoA (R04742, EC 2.3.1.16). Catalysed by acetyl-CoA acyltransferase: R2APBS1_1780.
13) Decanoyl-CoA <=> trans-Dec-2-enoyl-CoA. Decanoyl-CoA + FAD <=> trans-Dec-2-enoyl-CoA + FADH2 (R04754, EC 1.3.99.-). Catalysed by acyl-CoA dehydrogenase: R2APBS1_0615.
14) trans-Dec-2-enoyl-CoA <=> (S)-Hydroxydecanoyl-CoA. (S)-Hydroxydecanoyl-CoA <=> trans-Dec-2-enoyl-CoA + H2O (R04744, EC 4.2.1.17). Catalysed by 3-hydroxyacyl-CoA dehydrogenase / enoyl-CoA hydratase / 3-hydroxybutyryl-CoA epimerase: R2APBS1_2243.
15) (S)-Hydroxydecanoyl-CoA <=> 3-Oxodecanoyl-CoA. (S)-Hydroxydecanoyl-CoA + NAD+ <=> 3-Oxodecanoyl-CoA + NADH + H+ (R04743, EC 1.1.1.35). Catalysed by 3-hydroxyacyl-CoA dehydrogenase: R2APBS1_1779.
16) 3-Oxodecanoyl-CoA <=> Octanoyl-CoA + Acetyl-CoA. Octanoyl-CoA + Acetyl-CoA <=> CoA + 3-Oxodecanoyl-CoA (R03778, EC 2.3.1.16). Catalysed by acetyl-CoA acyltransferase: R2APBS1_1780.
17) Octanoyl-CoA <=> trans-Oct-2-enoyl-CoA. Octanoyl-CoA + FAD <=> trans-Oct-2-enoyl-CoA + FADH2 (R03777, EC 1.3.99.-). Catalysed by acyl-CoA dehydrogenase: R2APBS1_0615.
18) trans-Oct-2-enoyl-CoA <=> (S)-3-Hydroxyoctanoyl-CoA. (S)-3-Hydroxyoctanoyl-CoA <=> trans-Oct-2-enoyl-CoA + H2O (R04746, EC 4.2.1.17). Catalysed by 3-hydroxyacyl-CoA dehydrogenase / enoyl-CoA hydratase / 3-hydroxybutyryl-CoA epimerase: R2APBS1_2243.
19) (S)-3-Hydroxyoctanoyl-CoA <=> 3-Oxooctanoyl-CoA. (S)-3-Hydroxyoctanoyl-CoA + NAD+ <=> 3-Oxooctanoyl-CoA + NADH + H+ (R04745, EC 1.1.1.35). Catalysed by 3-hydroxyacyl-CoA dehydrogenase / enoyl-CoA hydratase / 3-hydroxybutyryl-CoA epimerase: R2APBS1_2243; 3-hydroxyacyl-CoA dehydrogenase: R2APBS1_1779.
20) 3-Oxooctanoyl-CoA <=> Hexanoyl-CoA + Acetyl-CoA. Hexanoyl-CoA + Acetyl-CoA <=> CoA + 3-Oxooctanoyl-CoA (R04747, EC 2.3.1.16). Catalysed by acetyl-CoA acyltransferase: R2APBS1_1780.
21) Hexanoyl-CoA <=> trans-Hex-2-enoyl-CoA. Hexanoyl-CoA + FAD <=> trans-Hex-2-enoyl-CoA + FADH2 (R04751, EC 1.3.99.-). Catalysed by acyl-CoA dehydrogenase: R2APBS1_0615.
22) trans-Hex-2-enoyl-CoA <=> (S)-Hydroxyhexanoyl-CoA. (S)-Hydroxyhexanoyl-CoA <=> trans-Hex-2-enoyl-CoA + H2O (R04749, EC 4.2.1.17). Catalysed by 3-hydroxyacyl-CoA dehydrogenase / enoyl-CoA hydratase / 3-hydroxybutyryl-CoA epimerase: R2APBS1_2243.
23) (S)-Hydroxyhexanoyl-CoA <=> 3-Oxohexanoyl-CoA. (S)-Hydroxyhexanoyl-CoA + NAD+ <=> 3-Oxohexanoyl-CoA + NADH + H+ (R04748, EC 1.1.1.35). Catalysed by 3-hydroxyacyl-CoA dehydrogenase / enoyl-CoA hydratase / 3-hydroxybutyryl-CoA epimerase: R2APBS1_2243; 3-hydroxyacyl-CoA dehydrogenase: R2APBS1_1779.
24) 3-Oxohexanoyl-CoA <=> Butanoyl-CoA + Acetyl-CoA. Acetyl-CoA + Butanoyl-CoA <=> CoA + 3-Oxohexanoyl-CoA (R01177, EC 2.3.1.16, 2.3.1.9). Catalysed by acetyl-CoA C-acetyltransferase: R2APBS1_2563, R2APBS1_3867; acetyl-CoA acyltransferase: R2APBS1_1780.
25) Butanoyl-CoA <=> Crotonoyl-CoA. Butanoyl-CoA + FAD <=> FADH2 + Crotonoyl-CoA (R01175, EC 1.3.99.-). Catalysed by acyl-CoA dehydrogenase: R2APBS1_0615.
26) Crotonoyl-CoA <=> (S)-3-Hydroxybutanoyl-CoA. (S)-3-Hydroxybutanoyl-CoA <=> Crotonoyl-CoA + H2O (R03026, EC 4.2.1.150, 4.2.1.17). Catalysed by short-chain-enoyl-CoA hydratase: R2APBS1_2583; 3-hydroxyacyl-CoA dehydrogenase / enoyl-CoA hydratase / 3-hydroxybutyryl-CoA epimerase: R2APBS1_2243.
27) (S)-3-Hydroxybutanoyl-CoA <=> Acetoacetyl-CoA. (S)-3-Hydroxybutanoyl-CoA + NAD+ <=> Acetoacetyl-CoA + NADH + H+ (R01975, EC 1.1.1.35). Catalysed by 3-hydroxyacyl-CoA dehydrogenase / enoyl-CoA hydratase / 3-hydroxybutyryl-CoA epimerase: R2APBS1_2243; 3-hydroxyacyl-CoA dehydrogenase: R2APBS1_1779.
28) Acetoacetyl-CoA <=> Acetyl-CoA. 2 Acetyl-CoA <=> CoA + Acetoacetyl-CoA (R00238, EC 2.3.1.16, 2.3.1.9). Catalysed by acetyl-CoA C-acetyltransferase: R2APBS1_2563, R2APBS1_3867; acetyl-CoA acyltransferase: R2APBS1_1780.

[Citrate cycle (TCA cycle, Krebs cycle) (module M00009, complete in this genome)]
1) Acetyl-CoA + Oxaloacetate <=> Citrate. Citrate + CoA <=> Acetyl-CoA + H2O + Oxaloacetate (R00351, EC 2.3.3.1, 2.3.3.5). Catalysed by citrate synthase: R2APBS1_3347; 2-methylcitrate synthase: R2APBS1_1547.
2) Citrate <=> Isocitrate. Citrate <=> cis-Aconitate + H2O (R01325, EC 4.2.1.3). Catalysed by aconitate hydratase A / 2-methylisocitrate dehydratase: R2APBS1_1528. Then: Isocitrate <=> cis-Aconitate + H2O (R01900, EC 4.2.1.3). Catalysed by aconitate hydratase A / 2-methylisocitrate dehydratase: R2APBS1_1528. Alternatively: Citrate <=> Isocitrate (R01324, EC 4.2.1.3). Catalysed by aconitate hydratase A / 2-methylisocitrate dehydratase: R2APBS1_1528.
3) Isocitrate <=> 2-Oxoglutarate. Isocitrate + NADP+ <=> Oxalosuccinate + NADPH + H+ (R01899, EC 1.1.1.42). Catalysed by isocitrate dehydrogenase: R2APBS1_3737. Then: Oxalosuccinate <=> 2-Oxoglutarate + CO2 (R00268, EC 1.1.1.42). Catalysed by isocitrate dehydrogenase: R2APBS1_3737. Alternatively: Isocitrate + NADP+ <=> 2-Oxoglutarate + CO2 + NADPH + H+ (R00267, EC 1.1.1.42). Catalysed by isocitrate dehydrogenase: R2APBS1_3737. Alternatively: Isocitrate + NAD+ <=> 2-Oxoglutarate + CO2 + NADH + H+ (R00709, EC 1.1.1.41). Catalysed by isocitrate dehydrogenase (NAD+): R2APBS1_2605.
4) 2-Oxoglutarate + Enzyme N6-(lipoyl)lysine => [Dihydrolipoyllysine-residue succinyltransferase] S-succinyldihydrolipoyllysine. 2-Oxoglutarate + Thiamin diphosphate <=> 3-Carboxy-1-hydroxypropyl-ThPP + CO2 (R00621, EC 1.2.4.2). Catalysed by 2-oxoglutarate dehydrogenase E1 component: R2APBS1_1495. Then: 3-Carboxy-1-hydroxypropyl-ThPP + Enzyme N6-(lipoyl)lysine <=> [Dihydrolipoyllysine-residue succinyltransferase] S-succinyldihydrolipoyllysine + Thiamin diphosphate (R03316, EC 1.2.4.2). Catalysed by 2-oxoglutarate dehydrogenase E1 component: R2APBS1_1495. Alternatively: 2-Oxoglutarate + Enzyme N6-(lipoyl)lysine <=> [Dihydrolipoyllysine-residue succinyltransferase] S-succinyldihydrolipoyllysine + CO2 (R01700, EC 1.2.4.2). Catalysed by 2-oxoglutarate dehydrogenase E1 component: R2APBS1_1495.
5) [Dihydrolipoyllysine-residue succinyltransferase] S-succinyldihydrolipoyllysine => Succinyl-CoA + Enzyme N6-(dihydrolipoyl)lysine. Succinyl-CoA + Enzyme N6-(dihydrolipoyl)lysine <=> CoA + [Dihydrolipoyllysine-residue succinyltransferase] S-succinyldihydrolipoyllysine (R02570, EC 2.3.1.61). Catalysed by 2-oxoglutarate dehydrogenase E2 component (dihydrolipoamide succinyltransferase): R2APBS1_1494.
6) Enzyme N6-(dihydrolipoyl)lysine <=> Enzyme N6-(lipoyl)lysine. Enzyme N6-(dihydrolipoyl)lysine + NAD+ <=> Enzyme N6-(lipoyl)lysine + NADH + H+ (R07618, EC 1.8.1.4). Catalysed by dihydrolipoyl dehydrogenase: R2APBS1_1493, R2APBS1_3454.
7) Succinyl-CoA <=> Succinate. ATP + Succinate + CoA <=> ADP + Orthophosphate + Succinyl-CoA (R00405, EC 6.2.1.5). Catalysed by succinyl-CoA synthetase alpha subunit: R2APBS1_0698; succinyl-CoA synthetase beta subunit: R2APBS1_0697. Alternatively: Succinyl-CoA + Acetate <=> Acetyl-CoA + Succinate (R10343, EC 2.8.3.18). Catalysed by succinyl-CoA:acetate CoA-transferase: R2APBS1_2304.
8) Succinate <=> Fumarate. Quinone + Succinate <=> Hydroquinone + Fumarate (R02164, EC 1.3.5.1). Catalysed by succinate dehydrogenase flavoprotein subunit: R2APBS1_0213, R2APBS1_2375; succinate dehydrogenase iron-sulfur subunit: R2APBS1_0212, R2APBS1_2374; succinate dehydrogenase cytochrome b subunit: R2APBS1_0215, R2APBS1_2377; succinate dehydrogenase membrane anchor subunit: R2APBS1_0214, R2APBS1_2376.
9) Fumarate <=> (S)-Malate. (S)-Malate <=> Fumarate + H2O (R01082, EC 4.2.1.2). Catalysed by fumarate hydratase, class I: R2APBS1_3193; fumarate hydratase, class II: R2APBS1_1508.
10) (S)-Malate <=> Oxaloacetate. (S)-Malate + NAD+ <=> Oxaloacetate + NADH + H+ (R00342, EC 1.1.1.37). Catalysed by malate dehydrogenase: R2APBS1_1541.

[Tetrahydrofolate biosynthesis, GTP => THF (module M00126, complete in this genome)]
1) GTP <=> Formamidopyrimidine nucleoside triphosphate. GTP + H2O <=> Formamidopyrimidine nucleoside triphosphate (R00428, EC 3.5.4.16). Catalysed by GTP cyclohydrolase IA: R2APBS1_0126, R2APBS1_0312; GTP cyclohydrolase IB: R2APBS1_1196.
2) Formamidopyrimidine nucleoside triphosphate <=> 2,5-Diaminopyrimidine nucleoside triphosphate. Formamidopyrimidine nucleoside triphosphate + H2O <=> 2,5-Diaminopyrimidine nucleoside triphosphate + Formate (R05046, EC 3.5.4.16). Catalysed by GTP cyclohydrolase IA: R2APBS1_0126, R2APBS1_0312; GTP cyclohydrolase IB: R2APBS1_1196.
3) 2,5-Diaminopyrimidine nucleoside triphosphate <=> 2,5-Diamino-6-(5'-triphosphoryl-3',4'-trihydroxy-2'-oxopentyl)-amino-4-oxopyrimidine (R05048, EC 3.5.4.16). Catalysed by GTP cyclohydrolase IA: R2APBS1_0126, R2APBS1_0312; GTP cyclohydrolase IB: R2APBS1_1196.
4) 2,5-Diamino-6-(5'-triphosphoryl-3',4'-trihydroxy-2'-oxopentyl)-amino-4-oxopyrimidine <=> 7,8-Dihydroneopterin 3'-triphosphate. 7,8-Dihydroneopterin 3'-triphosphate + H2O <=> 2,5-Diamino-6-(5'-triphosphoryl-3',4'-trihydroxy-2'-oxopentyl)-amino-4-oxopyrimidine (R04639, EC 3.5.4.16). Catalysed by GTP cyclohydrolase IA: R2APBS1_0126, R2APBS1_0312; GTP cyclohydrolase IB: R2APBS1_1196.
5) 7,8-Dihydroneopterin 3'-triphosphate <=> Dihydroneopterin phosphate. 7,8-Dihydroneopterin 3'-triphosphate + H2O <=> Dihydroneopterin phosphate + Diphosphate (R04638, EC 3.6.1.67). Catalysed by dihydroneopterin triphosphate diphosphatase: R2APBS1_1227.
6) Dihydroneopterin phosphate <=> 7,8-Dihydroneopterin. Reaction R04621. No gene is listed for this step.
  Alternative to steps 5-6: 7,8-Dihydroneopterin 3'-triphosphate <=> 7,8-Dihydroneopterin. 7,8-Dihydroneopterin 3'-triphosphate + 3 H2O <=> 7,8-Dihydroneopterin + 3 Orthophosphate (R04620, EC 3.1.3.1). Catalysed by alkaline phosphatase: R2APBS1_3632.
7) 7,8-Dihydroneopterin <=> 6-(Hydroxymethyl)-7,8-dihydropterin. 7,8-Dihydroneopterin <=> Glycolaldehyde + 6-(Hydroxymethyl)-7,8-dihydropterin (R03504, EC 4.1.2.25). Catalysed by 7,8-dihydroneopterin aldolase/epimerase/oxygenase: R2APBS1_3708.
8) 6-(Hydroxymethyl)-7,8-dihydropterin <=> 6-Hydroxymethyl-7,8-dihydropterin diphosphate. ATP + 6-(Hydroxymethyl)-7,8-dihydropterin <=> AMP + 6-Hydroxymethyl-7,8-dihydropterin diphosphate (R03503, EC 2.7.6.3). Catalysed by 2-amino-4-hydroxy-6-hydroxymethyldihydropteridine diphosphokinase: R2APBS1_2593, R2APBS1_3707.
9) From the product of step 7: 6-(Hydroxymethyl)-7,8-dihydropterin <=> Dihydropteroate. 6-(Hydroxymethyl)-7,8-dihydropterin + 4-Aminobenzoate <=> Dihydropteroate + H2O (R03066, EC 2.5.1.15). Catalysed by dihydropteroate synthase: R2APBS1_2134.
10) From the product of step 8: 6-Hydroxymethyl-7,8-dihydropterin diphosphate <=> Dihydropteroate. 6-Hydroxymethyl-7,8-dihydropterin diphosphate + 4-Aminobenzoate <=> Diphosphate + Dihydropteroate (R03067, EC 2.5.1.15). Catalysed by dihydropteroate synthase: R2APBS1_2134.
11) Dihydropteroate <=> Dihydrofolate. ATP + Dihydropteroate + L-Glutamate <=> ADP + Orthophosphate + Dihydrofolate (R02237, EC 6.3.2.12, 6.3.2.17). Catalysed by dihydrofolate synthase / folylpolyglutamate synthase: R2APBS1_1416.
12) Dihydrofolate <=> Tetrahydrofolate. Tetrahydrofolate + NAD+ <=> Dihydrofolate + NADH + H+ (R00936, EC 1.5.1.3). Catalysed by dihydrofolate reductase: R2APBS1_0903. Alternatively: Tetrahydrofolate + NADP+ <=> Dihydrofolate + NADPH + H+ (R00939, EC 1.5.1.3). Catalysed by dihydrofolate reductase: R2APBS1_0903.

[De novo purine biosynthesis, PRPP + glutamine => IMP (module M00048, complete in this genome)]
1) 5-Phospho-alpha-D-ribose 1-diphosphate + L-Glutamine <=> 5-Phosphoribosylamine. 5-Phosphoribosylamine + Diphosphate + L-Glutamate <=> L-Glutamine + 5-Phospho-alpha-D-ribose 1-diphosphate + H2O (R01072, EC 2.4.2.14). Catalysed by amidophosphoribosyltransferase: R2APBS1_1419.
2) 5-Phosphoribosylamine <=> 5'-Phosphoribosylglycinamide. ATP + 5-Phosphoribosylamine + Glycine <=> ADP + Orthophosphate + 5'-Phosphoribosylglycinamide (R04144, EC 6.3.4.13). Catalysed by phosphoribosylamine---glycine ligase: R2APBS1_3687.
3) 5'-Phosphoribosylglycinamide <=> 5'-Phosphoribosyl-N-formylglycinamide. 10-Formyltetrahydrofolate + 5'-Phosphoribosylglycinamide <=> Tetrahydrofolate + 5'-Phosphoribosyl-N-formylglycinamide (R04325, EC 2.1.2.2). Catalysed by phosphoribosylglycinamide formyltransferase 1: R2APBS1_3124. Alternatively: Formate + ATP + 5'-Phosphoribosylglycinamide <=> ADP + Orthophosphate + 5'-Phosphoribosyl-N-formylglycinamide (R06974, EC 6.3.1.21). Catalysed by phosphoribosylglycinamide formyltransferase 2: R2APBS1_2720.
4) 5'-Phosphoribosyl-N-formylglycinamide <=> 2-(Formamido)-N1-(5'-phosphoribosyl)acetamidine. ATP + 5'-Phosphoribosyl-N-formylglycinamide + L-Glutamine + H2O <=> ADP + Orthophosphate + 2-(Formamido)-N1-(5'-phosphoribosyl)acetamidine + L-Glutamate (R04463, EC 6.3.5.3). Catalysed by phosphoribosylformylglycinamidine synthase: R2APBS1_0751.
5) 2-(Formamido)-N1-(5'-phosphoribosyl)acetamidine <=> Aminoimidazole ribotide. ATP + 2-(Formamido)-N1-(5'-phosphoribosyl)acetamidine <=> ADP + Orthophosphate + Aminoimidazole ribotide (R04208, EC 6.3.3.1). Catalysed by phosphoribosylformylglycinamidine cyclo-ligase: R2APBS1_3123.
6) Aminoimidazole ribotide <=> 5-Carboxyamino-1-(5-phospho-D-ribosyl)imidazole. ATP + Aminoimidazole ribotide + HCO3- <=> ADP + Orthophosphate + 5-Carboxyamino-1-(5-phospho-D-ribosyl)imidazole (R07404, EC 6.3.4.18). Catalysed by 5-(carboxyamino)imidazole ribonucleotide synthase: R2APBS1_2933.
7) 5-Carboxyamino-1-(5-phospho-D-ribosyl)imidazole <=> 1-(5-Phospho-D-ribosyl)-5-amino-4-imidazolecarboxylate (R07405, EC 5.4.99.18). Catalysed by 5-(carboxyamino)imidazole ribonucleotide mutase: R2APBS1_2934.
8) 1-(5-Phospho-D-ribosyl)-5-amino-4-imidazolecarboxylate <=> 1-(5'-Phosphoribosyl)-5-amino-4-(N-succinocarboxamide)-imidazole. ATP + 1-(5-Phospho-D-ribosyl)-5-amino-4-imidazolecarboxylate + L-Aspartate <=> ADP + Orthophosphate + 1-(5'-Phosphoribosyl)-5-amino-4-(N-succinocarboxamide)-imidazole (R04591, EC 6.3.2.6). Catalysed by phosphoribosylaminoimidazole-succinocarboxamide synthase: R2APBS1_3439.
9) 1-(5'-Phosphoribosyl)-5-amino-4-(N-succinocarboxamide)-imidazole <=> 1-(5'-Phosphoribosyl)-5-amino-4-imidazolecarboxamide. 1-(5'-Phosphoribosyl)-5-amino-4-(N-succinocarboxamide)-imidazole <=> Fumarate + 1-(5'-Phosphoribosyl)-5-amino-4-imidazolecarboxamide (R04559, EC 4.3.2.2). Catalysed by adenylosuccinate lyase: R2APBS1_1507.
10) 1-(5'-Phosphoribosyl)-5-amino-4-imidazolecarboxamide <=> 1-(5'-Phosphoribosyl)-5-formamido-4-imidazolecarboxamide. 10-Formyltetrahydrofolate + 1-(5'-Phosphoribosyl)-5-amino-4-imidazolecarboxamide <=> Tetrahydrofolate + 1-(5'-Phosphoribosyl)-5-formamido-4-imidazolecarboxamide (R04560, EC 2.1.2.3). Catalysed by phosphoribosylaminoimidazolecarboxamide formyltransferase / IMP cyclohydrolase: R2APBS1_0335.
11) 1-(5'-Phosphoribosyl)-5-formamido-4-imidazolecarboxamide <=> IMP. IMP + H2O <=> 1-(5'-Phosphoribosyl)-5-formamido-4-imidazolecarboxamide (R01127, EC 3.5.4.10). Catalysed by phosphoribosylaminoimidazolecarboxamide formyltransferase / IMP cyclohydrolase: R2APBS1_0335.

[Pentose phosphate pathway (Pentose phosphate cycle) (module M00004, complete in this genome)]
1) beta-D-Glucose 6-phosphate <=> D-Glucono-1,5-lactone 6-phosphate. beta-D-Glucose 6-phosphate + NADP+ <=> D-Glucono-1,5-lactone 6-phosphate + NADPH + H+ (R02736, EC 1.1.1.363, 1.1.1.49). Catalysed by glucose-6-phosphate 1-dehydrogenase: R2APBS1_0132, R2APBS1_3906. Alternatively: beta-D-Glucose 6-phosphate + NAD+ <=> D-Glucono-1,5-lactone 6-phosphate + NADH + H+ (R10907, EC 1.1.1.363). Catalysed by glucose-6-phosphate 1-dehydrogenase: R2APBS1_0132, R2APBS1_3906.
2) D-Glucono-1,5-lactone 6-phosphate <=> 6-Phospho-D-gluconate. D-Glucono-1,5-lactone 6-phosphate + H2O <=> 6-Phospho-D-gluconate (R02035, EC 3.1.1.31). Catalysed by 6-phosphogluconolactonase: R2APBS1_0131.
3) 6-Phospho-D-gluconate <=> D-Ribulose 5-phosphate. 6-Phospho-D-gluconate + NADP+ <=> D-Ribulose 5-phosphate + CO2 + NADPH + H+ (R01528, EC 1.1.1.44). Catalysed by 6-phosphogluconate dehydrogenase: R2APBS1_0109. Alternatively: 6-Phospho-D-gluconate + NAD+ <=> D-Ribulose 5-phosphate + CO2 + NADH + H+ (R10221, EC 1.1.1.343). Catalysed by 6-phosphogluconate dehydrogenase: R2APBS1_0109.
4) D-Ribulose 5-phosphate <=> D-Xylulose 5-phosphate (R01529, EC 5.1.3.1). Catalysed by ribulose-phosphate 3-epimerase: R2APBS1_3436.
5) From the product of step 3: D-Ribulose 5-phosphate <=> D-Ribose 5-phosphate. D-Ribose 5-phosphate <=> D-Ribulose 5-phosphate (R01056, EC 5.3.1.6). Catalysed by ribose 5-phosphate isomerase A: R2APBS1_3378.
6) D-Ribose 5-phosphate + D-Xylulose 5-phosphate <=> Sedoheptulose 7-phosphate + D-Glyceraldehyde 3-phosphate. Sedoheptulose 7-phosphate + D-Glyceraldehyde 3-phosphate <=> D-Ribose 5-phosphate + D-Xylulose 5-phosphate (R01641, EC 2.2.1.1). Catalysed by transketolase: R2APBS1_0557, R2APBS1_3911.
7) Sedoheptulose 7-phosphate + D-Glyceraldehyde 3-phosphate <=> D-Erythrose 4-phosphate + D-Fructose 6-phosphate (R08575, EC 2.2.1.2). Catalysed by transaldolase: R2APBS1_3908.
8) D-Erythrose 4-phosphate + D-Xylulose 5-phosphate <=> D-Fructose 6-phosphate + D-Glyceraldehyde 3-phosphate. D-Fructose 6-phosphate + D-Glyceraldehyde 3-phosphate <=> D-Erythrose 4-phosphate + D-Xylulose 5-phosphate (R01067, EC 2.2.1.1). Catalysed by transketolase: R2APBS1_0557, R2APBS1_3911.
9) D-Fructose 6-phosphate <=> alpha-D-Glucose 6-phosphate. alpha-D-Glucose 6-phosphate <=> D-Fructose 6-phosphate (R13199, EC 5.3.1.9). Catalysed by glucose-6-phosphate isomerase: R2APBS1_3909.
10) alpha-D-Glucose 6-phosphate <=> beta-D-Glucose 6-phosphate (R02739, EC 5.3.1.9). Catalysed by glucose-6-phosphate isomerase: R2APBS1_3909.

[Heme biosynthesis, plants and bacteria, glutamate => heme (module M00121, complete in this genome)]
1) L-Glutamate <=> L-Glutamyl-tRNA(Glu). tRNA(Glu) + L-Glutamate + ATP <=> L-Glutamyl-tRNA(Glu) + Diphosphate + AMP (R05578, EC 6.1.1.17). Catalysed by glutamyl-tRNA synthetase: R2APBS1_1356.
2) L-Glutamyl-tRNA(Glu) <=> (S)-4-Amino-5-oxopentanoate. L-Glutamyl-tRNA(Glu) + NADPH + H+ <=> (S)-4-Amino-5-oxopentanoate + tRNA(Glu) + NADP+ (R04109, EC 1.2.1.70). Catalysed by glutamyl-tRNA reductase: R2APBS1_0949.
3) (S)-4-Amino-5-oxopentanoate <=> 5-Aminolevulinate. 5-Aminolevulinate <=> (S)-4-Amino-5-oxopentanoate (R02272, EC 5.4.3.8). Catalysed by glutamate-1-semialdehyde 2,1-aminomutase: R2APBS1_0384.
4) 5-Aminolevulinate <=> Porphobilinogen. 2 5-Aminolevulinate <=> Porphobilinogen + 2 H2O (R00036, EC 4.2.1.24). Catalysed by porphobilinogen synthase: R2APBS1_3540.
5) Porphobilinogen <=> Hydroxymethylbilane. 4 Porphobilinogen + H2O <=> Hydroxymethylbilane + 4 Ammonia (R00084, EC 2.5.1.61). Catalysed by hydroxymethylbilane synthase: R2APBS1_3913.
6) Hydroxymethylbilane <=> Uroporphyrinogen III. Hydroxymethylbilane <=> Uroporphyrinogen III + H2O (R03165, EC 4.2.1.75). Catalysed by uroporphyrinogen-III synthase: R2APBS1_0326.
7) Uroporphyrinogen III <=> Coproporphyrinogen III. Uroporphyrinogen III <=> Coproporphyrinogen III + 4 CO2 (R03197, EC 4.1.1.37). Catalysed by uroporphyrinogen decarboxylase: R2APBS1_0835.
8) Coproporphyrinogen III <=> Protoporphyrinogen IX. Coproporphyrinogen III + Oxygen <=> Protoporphyrinogen IX + 2 CO2 + 2 H2O (R03220, EC 1.3.3.3). Catalysed by coproporphyrinogen III oxidase: R2APBS1_3755. Alternatively: Coproporphyrinogen III + 2 S-Adenosyl-L-methionine <=> Protoporphyrinogen IX + 2 CO2 + 2 L-Methionine + 2 5'-Deoxyadenosine (R06895, EC 1.3.98.3). Catalysed by oxygen-independent coproporphyrinogen III oxidase: R2APBS1_0539.
9) Protoporphyrinogen IX <=> Protoporphyrin. Protoporphyrinogen IX + 3 Oxygen <=> Protoporphyrin + 3 Hydrogen peroxide (R03222, EC 1.3.3.4). Catalysed by protoporphyrinogen/coproporphyrinogen III oxidase: R2APBS1_2525. Alternatively: Protoporphyrinogen IX + 3 Acceptor <=> Protoporphyrin + 3 Reduced acceptor (R12605, EC 1.3.99.-). Catalysed by protoporphyrinogen IX oxidase: R2APBS1_1045.
10) Protoporphyrin <=> Heme. Protoporphyrin + Fe2+ <=> Heme + 2 H+ (R00310, EC 4.98.1.1). Catalysed by protoporphyrin/coproporphyrin ferrochelatase: R2APBS1_2524, R2APBS1_3508.

[Valine/isoleucine biosynthesis, pyruvate => valine / 2-oxobutanoate => isoleucine (module M00019, complete in this genome)]
1) Pyruvate <=> (S)-2-Acetolactate. (S)-2-Acetolactate + CO2 <=> 2 Pyruvate (R00226, EC 2.2.1.6). Catalysed by acetolactate synthase I/II/III large subunit: R2APBS1_3658; acetolactate synthase I/III small subunit: R2APBS1_3659.
